Methanococcus_maripaludis_S2_SEED_model (marichards/methanococcus): Glutathione metabolism
Organism: Methanococcus maripaludis S2
5 reactions and 5 genes.
The model file names no subsystems; reactions are grouped by the subsystem or pathway that their identifiers have in BiGG, VMH, KEGG or MetaCyc, so a group may be only a fragment of its pathway.

1. glutathione:NADP+ oxidoreductase, EC 1.8.1.7
   Oxidized glutathione + NADPH + H+ → NADP + 2 GSH  (cytosol_0)
   Genes: kb|g.575.peg.1332

2. glutathione hydralase (periplasmic), EC 3.4.11.4
   H2O + GSH → L-Glutamate + Cys-Gly  (cytosol_0)
   Genes: unknown gene

3. L-Glutamate:L-cysteine gamma-ligase (ADP-forming), EC 6.3.2.2
   L-Glutamate + ATP + L-Cysteine → gamma-Glutamylcysteine + ADP + H+ + Phosphate  (cytosol_0)
   Genes: kb|g.575.peg.437

4. gamma-L-Glutamyl-L-cysteine:glycine ligase (ADP-forming), EC 6.3.2.3
   gamma-Glutamylcysteine + Glycine + ATP → ADP + H+ + GSH + Phosphate  (cytosol_0)
   Genes: kb|g.575.peg.1600

5. membrane alanyl aminopeptidase, EC 3.4.13.3
   Cys-Gly + H2O ⇌ Glycine + L-Cysteine  (cytosol_0)
   Genes: kb|g.575.peg.1204 or kb|g.575.peg.1444

Genes: kb|g.575.peg.1204, kb|g.575.peg.1444, kb|g.575.peg.1332, kb|g.575.peg.1600, kb|g.575.peg.437